# De Novo Triacylglycerol Biosynthesis TG(22:2(13Z,16Z)/18:4(6Z,9Z,12Z,15Z)/22:4(7Z,10Z,13Z,16Z)) (SMP0173710)

Organism: Rattus norvegicus
Category: Metabolite Pathway / Metabolic
Propagated by homology from SMP0025175

## Reactions among these elements
1. Dihydroxyacetone phosphate + NADH => Glycerol 3-phosphate + NAD; catalyst: Glycerol-3-phosphate dehydrogenase [NAD(+)], cytoplasmic
2. Docosadienoyl-CoA + Glycerol 3-phosphate => Coenzyme A + LysoPA(22:2(13Z,16Z)/0:0); catalyst: Glycerol-3-phosphate acyltransferase (Gpat2)
3. LysoPA(22:2(13Z,16Z)/0:0) + Stearidonoyl-CoA => Coenzyme A + PA(22:2(13Z,16Z)/18:4(6Z,9Z,12Z,15Z)); catalyst: 1-Acyl-sn-glycerol-3-phosphate acyltransferase
4. PA(22:2(13Z,16Z)/18:4(6Z,9Z,12Z,15Z)) + Water => DG(22:2(13Z,16Z)/18:4(6Z,9Z,12Z,15Z)/0:0) + Phosphate; catalyst: Phosphatidate phosphatase
5. DG(22:2(13Z,16Z)/18:4(6Z,9Z,12Z,15Z)/0:0) + Adrenoyl-CoA => TG(22:2(13Z,16Z)/18:4(6Z,9Z,12Z,15Z)/22:4(7Z,10Z,13Z,16Z)) + Coenzyme A; catalyst: Diacylglycerol O-acyltransferase

## Proteins
Glycerol-3-phosphate dehydrogenase [NAD(+)], cytoplasmic (Gpd1, Q5I0F4)

## Metabolites
Adrenoyl-CoA; Coenzyme A; DG(22:2(13Z,16Z)/18:4(6Z,9Z,12Z,15Z)/0:0); Dihydroxyacetone phosphate; Docosadienoyl-CoA; Glycerol 3-phosphate; Hydrogen Ion; LysoPA(22:2(13Z,16Z)/0:0); NAD; NADH; PA(22:2(13Z,16Z)/18:4(6Z,9Z,12Z,15Z)); Phosphate; Stearidonoyl-CoA; TG(22:2(13Z,16Z)/18:4(6Z,9Z,12Z,15Z)/22:4(7Z,10Z,13Z,16Z)); Water

## Summary
A triglyceride (TG, triacylglycerol, TAG, or triacylglyceride) is an ester derived from glycerol and three fatty acids. Triglycerides are the main constituents of body fat in humans and other animals, as well as vegetable fat. They are also present in the blood to enable the bidirectional transference of adipose fat and blood glucose from the liver, and are a major component of human skin oils. (Wikipedia) De novo biosynthesis of triglycerides is also known as the phosphatidic acid pathway, and it is mainly associated with the liver and adipose tissue. All membrane-localized enzymes are coloured dark green in the image. First, dihydroxyacetone phosphate (or glycerone phosphate) from glycolysis is used by the cytosolic enzyme glycerol-3-phosphate dehydrogenase [NAD(+)] to synthesize sn-glycerol 3-phosphate. Second, the mitochondrial outer membrane enzyme glycerol-3-phosphate acyltransferase esterifies an acyl-group to the sn-1 position of sn-glycerol 3-phosphate to form 1-acyl-sn-glycerol 3-phosphate (lysophosphatidic acid or LPA). The next three steps are localized to the endoplasmic reticulum membrane. The enzyme 1-acyl-sn-glycerol-3-phosphate acyltransferase converts LPA into phosphatidic acid (1,2-diacyl-sn-glycerol 3-phosphate) by esterifying an acyl-group to the sn-2 position of the glycerol backbone. Next, magnesium-dependent phosphatidate phosphatase catalyzes the conversion of phosphatidic acid into diacylglycerol. Last, the enzyme diacylglycerol O-acyltransferase synthesizes triacylglycerol from diacylglycerol and a fatty acyl-CoA.

## References
PMID 15057822, PMID 22673903